JX_bin_7_pep (JianfengLiu1/Biohydrogen_GEMs_iMeta): Transport, Outer Membrane Porin
Organism: an organism or community that the file does not name
18 reactions.
The model file names no subsystems; reactions are grouped by the subsystem or pathway that their identifiers have in BiGG, VMH, KEGG or MetaCyc, so a group may be only a fragment of its pathway.

1. LalaDgluMdapDala (pentapeptide) transport via diffusion (extracellular to periplasm)
   L-alanine-D-glutamate-meso-2,6-diaminoheptanedioate-D-alanine [extracellular space] ⇌ L-alanine-D-glutamate-meso-2,6-diaminoheptanedioate-D-alanine [periplasm]

2. GlcNAc-anhMurNAc transport via diffusion (extracellular to periplasm)
   N-Acetyl-D-glucosamine(anhydrous)N-Acetylmuramic acid [extracellular space] ⇌ N-Acetyl-D-glucosamine(anhydrous)N-Acetylmuramic acid [periplasm]

3. Decanoate transport via diffusion (extracellular to periplasm)
   Decanoate (n-C10:0) [extracellular space] ⇌ Decanoate (n-C10:0) [periplasm]

4. D-galactose transport via diffusion (extracellular to periplasm)
   D-Galactose [extracellular space] ⇌ D-Galactose [periplasm]

5. Glycine betaine transport via diffusion (extracellular to periplasm)
   Glycine betaine [extracellular space] ⇌ Glycine betaine [periplasm]

6. H2O transport via diffusion (extracellular to periplasm)
   H2O [extracellular space] ⇌ H2O [periplasm]
   Genes: none (spontaneous)

7. Hexanoate transport via diffusion (extracellular to periplasm)
   Hexanoate (n-C6:0) [extracellular space] ⇌ Hexanoate (n-C6:0) [periplasm]

8. Methanol transport via diffusion (extracellular to periplasm)
   Methanol [extracellular space] ⇌ Methanol [periplasm]
   Genes: none (spontaneous)

9. Magnesium (Mg+2) transport via diffusion (extracellular to periplasm)
   Magnesium [extracellular space] ⇌ Magnesium [periplasm]

10. Ammonia transport via diffusion (extracellular to periplasm)
   Ammonium [extracellular space] ⇌ Ammonium [periplasm]
   Genes: none (spontaneous)

11. Nitrite transport via diffusion (extracellular to periplasm)
   Nitrite [extracellular space] ⇌ Nitrite [periplasm]

12. Oxygen transport via diffusion (extracellular to periplasm)
   O2 [extracellular space] ⇌ O2 [periplasm]
   Genes: none (spontaneous)

13. Octanoate transport via diffusion (extracellular to periplasm)
   Octanoate (n-C8:0) [extracellular space] ⇌ Octanoate (n-C8:0) [periplasm]

14. Putrescine transport via diffusion (extracellular to periplasm)
   Putrescine [extracellular space] ⇌ Putrescine [periplasm]

15. Ribose transport via diffusion (extracellular to periplasm)
   D-Ribose [extracellular space] ⇌ D-Ribose [periplasm]

16. L-threonine transport via diffusion (extracellular to periplasm)
   L-Threonine [extracellular space] ⇌ L-Threonine [periplasm]

17. Xanthine transport via diffusion (extracellular to periplasm)
   Xanthine [extracellular space] ⇌ Xanthine [periplasm]

18. D-xylose transport via diffusion (extracellular to periplasm)
   D-Xylose [extracellular space] ⇌ D-Xylose [periplasm]